One subsystem of GeneralModelUpdatedV2 (HelikarLab/COMO), a genome-scale metabolic model of Homo sapiens: 2652 reactions and 291 genes (part 20 of 20).

- 1-Docosahexenoylglycerophosphocholine (Delta 4, 7, 10, 13, 16, 19), Sn1-Lpc (22:6) [extracellular space] => 1-Docosahexenoylglycerophosphocholine (Delta 4, 7, 10, 13, 16, 19), Sn1-Lpc (22:6) [cytosol]. Transport of 1-Docosahexenoylglycerophosphocholine (Delta 4, 7, 10, 13, 16, 19), Sn1-Lpc (22:6), Vescicular (EC 3.6.3.44, 3.6.3.1), no gene assigned. PMID 10856719. vescicular transport of phospholipids into the cell
- H2O [cytosol] + ATP [cytosol] + 2-Linoleoylglycerophosphocholine [cytosol] => H+ [cytosol] + ADP [cytosol] + Orthophosphate [cytosol] + 2-Linoleoylglycerophosphocholine [extracellular space]. Transport of 2-Linoleoylglycerophosphocholine (EC 3.6.3.44, 3.6.3.1), encoded by ABCB4 or ABCA1 or ATP8B1 or ATP8B2 or ATP10A. PMID 9070263, 11355874, 25947375.
- 2-Linoleoylglycerophosphocholine [extracellular space] => 2-Linoleoylglycerophosphocholine [cytosol]. Transport of 2-Linoleoylglycerophosphocholine, Vescicular, no gene assigned. PMID 10856719. vescicular transport of phospholipids into the cell
- H2O [cytosol] + ATP [cytosol] + 2-Oleoylglycerophosphocholine [cytosol] => H+ [cytosol] + ADP [cytosol] + Orthophosphate [cytosol] + 2-Oleoylglycerophosphocholine [extracellular space]. Transport of 2-Oleoylglycerophosphocholine (EC 3.6.3.44, 3.6.3.1), encoded by ABCB4 or ABCA1 or ATP8B1 or ATP8B2 or ATP10A. PMID 9070263, 11355874, 25947375.
- 2-Oleoylglycerophosphocholine [extracellular space] => 2-Oleoylglycerophosphocholine [cytosol]. Transport of 2-Oleoylglycerophosphocholine, Vescicular, no gene assigned. PMID 10856719. vescicular transport of phospholipids into the cell
- H2O [cytosol] + ATP [cytosol] + 2-Stearoylglycerophosphocholine [cytosol] => H+ [cytosol] + ADP [cytosol] + Orthophosphate [cytosol] + 2-Stearoylglycerophosphocholine [extracellular space]. Transport of 2-Stearoylglycerophosphocholine (EC 3.6.3.44, 3.6.3.1), encoded by ABCB4 or ABCA1 or ATP8B1 or ATP8B2 or ATP10A. PMID 9070263, 11355874, 25947375.
- 2-Stearoylglycerophosphocholine [extracellular space] => 2-Stearoylglycerophosphocholine [cytosol]. Transport of 2-Stearoylglycerophosphocholine, Vescicular, no gene assigned. PMID 10856719. vescicular transport of phospholipids into the cell
- H2O [cytosol] + ATP [cytosol] + 1-Arachidonoyl-Glycero-3-Phosphocholine [cytosol] => H+ [cytosol] + ADP [cytosol] + Orthophosphate [cytosol] + 1-Arachidonoyl-Glycero-3-Phosphocholine [extracellular space]. Transport of 1-Arachidonoyl-Glycero-3-Phosphocholine (EC 3.6.3.44, 3.6.3.1), encoded by ABCB4 or ABCA1 or ATP8B1 or ATP8B2 or ATP10A. PMID 9070263, 11355874, 25947375.
- 1-Arachidonoyl-Glycero-3-Phosphocholine [extracellular space] => 1-Arachidonoyl-Glycero-3-Phosphocholine [cytosol]. Transport of 1-Arachidonoyl-Glycero-3-Phosphocholine, Vescicular, no gene assigned. PMID 10856719. vescicular transport of phospholipids into the cell
- H2O [cytosol] + ATP [cytosol] + 1-Docosahexaenoylglycerophosphocholine [cytosol] => H+ [cytosol] + ADP [cytosol] + Orthophosphate [cytosol] + 1-Docosahexaenoylglycerophosphocholine [extracellular space]. Transport of 1-Docosahexaenoylglycerophosphocholine (EC 3.6.3.44, 3.6.3.1), encoded by ABCB4 or ABCA1 or ATP8B1 or ATP8B2 or ATP10A. PMID 9070263, 11355874, 25947375.
- 1-Docosahexaenoylglycerophosphocholine [extracellular space] => 1-Docosahexaenoylglycerophosphocholine [cytosol]. Transport of 1-Docosahexaenoylglycerophosphocholine, Vescicular, no gene assigned. PMID 10856719. vescicular transport of phospholipids into the cell
- H2O [cytosol] + ATP [cytosol] + 1-Eicosadienoylglycerophosphocholine (Delta 11,14) [cytosol] => H+ [cytosol] + ADP [cytosol] + Orthophosphate [cytosol] + 1-Eicosadienoylglycerophosphocholine (Delta 11,14) [extracellular space]. Transport of 1-Eicosadienoylglycerophosphocholine (Delta 11, 14) (EC 3.6.3.44, 3.6.3.1), encoded by ABCB4 or ABCA1 or ATP8B1 or ATP8B2 or ATP10A. PMID 9070263, 11355874, 25947375.
- 1-Eicosadienoylglycerophosphocholine (Delta 11,14) [extracellular space] => 1-Eicosadienoylglycerophosphocholine (Delta 11,14) [cytosol]. Transport of 1-Eicosadienoylglycerophosphocholine (Delta 11, 14), Vescicular, no gene assigned. PMID 10856719. vescicular transport of phospholipids into the cell
- H2O [cytosol] + ATP [cytosol] + 1-Eicosatrienoylglycerophosphocholine (Delta 11, 14, 17) [cytosol] => H+ [cytosol] + ADP [cytosol] + Orthophosphate [cytosol] + 1-Eicosatrienoylglycerophosphocholine (Delta 11, 14, 17) [extracellular space]. Transport of 1-Eicosatrienoylglycerophosphocholine (Delta 11, 14, 17) (EC 3.6.3.44, 3.6.3.1), encoded by ABCB4 or ABCA1 or ATP8B1 or ATP8B2 or ATP10A. PMID 9070263, 11355874, 25947375.
- 1-Eicosatrienoylglycerophosphocholine (Delta 11, 14, 17) [extracellular space] => 1-Eicosatrienoylglycerophosphocholine (Delta 11, 14, 17) [cytosol]. Transport of 1-Eicosatrienoylglycerophosphocholine (Delta 11, 14, 17), Vescicular, no gene assigned. PMID 10856719. vescicular transport of phospholipids into the cell
- H2O [cytosol] + ATP [cytosol] + 1-Heptadecanoylglycerophosphocholine [cytosol] => H+ [cytosol] + ADP [cytosol] + Orthophosphate [cytosol] + 1-Heptadecanoylglycerophosphocholine [extracellular space]. Transport of 1-Heptadecanoylglycerophosphocholine (EC 3.6.3.44, 3.6.3.1), encoded by ABCB4 or ABCA1 or ATP8B1 or ATP8B2 or ATP10A. PMID 9070263, 11355874, 25947375.
- 1-Heptadecanoylglycerophosphocholine [extracellular space] => 1-Heptadecanoylglycerophosphocholine [cytosol]. Transport of 1-Heptadecanoylglycerophosphocholine, Vescicular, no gene assigned. PMID 10856719. vescicular transport of phospholipids into the cell
- H2O [cytosol] + ATP [cytosol] + 1-Linoleoylglycerophosphocholine (Delta 9,12) [cytosol] => H+ [cytosol] + ADP [cytosol] + Orthophosphate [cytosol] + 1-Linoleoylglycerophosphocholine (Delta 9,12) [extracellular space]. Transport of 1-Linoleoylglycerophosphocholine (Delta 9, 12) (EC 3.6.3.44, 3.6.3.1), encoded by ABCB4 or ABCA1 or ATP8B1 or ATP8B2 or ATP10A. PMID 9070263, 11355874, 25947375.
- 1-Linoleoylglycerophosphocholine (Delta 9,12) [extracellular space] => 1-Linoleoylglycerophosphocholine (Delta 9,12) [cytosol]. Transport of 1-Linoleoylglycerophosphocholine (Delta 9, 12), Vescicular (EC 3.6.3.44, 3.6.3.1), no gene assigned. PMID 10856719. vescicular transport of phospholipids into the cell
- H2O [cytosol] + ATP [cytosol] + 1-Myristoylglycerophosphocholine [cytosol] => H+ [cytosol] + ADP [cytosol] + Orthophosphate [cytosol] + 1-Myristoylglycerophosphocholine [extracellular space]. Transport of 1-Myristoylglycerophosphocholine (EC 3.6.3.44, 3.6.3.1), encoded by ABCB4 or ABCA1 or ATP8B1 or ATP8B2 or ATP10A. PMID 9070263, 11355874, 25947375.
- 1-Myristoylglycerophosphocholine [extracellular space] => 1-Myristoylglycerophosphocholine [cytosol]. Transport of 1-Myristoylglycerophosphocholine, Vescicular, no gene assigned. PMID 10856719. vescicular transport of phospholipids into the cell
- H2O [cytosol] + ATP [cytosol] + 1-Pentadecanoylglycerophosphocholine, Sn1-Lpc (15:0) [cytosol] => H+ [cytosol] + ADP [cytosol] + Orthophosphate [cytosol] + 1-Pentadecanoylglycerophosphocholine, Sn1-Lpc (15:0) [extracellular space]. Transport of 1-Pentadecanoylglycerophosphocholine, Sn1-Lpc (15:0) (EC 3.6.3.44, 3.6.3.1), encoded by ABCB4 or ABCA1 or ATP8B1 or ATP8B2 or ATP10A. PMID 9070263, 11355874, 25947375.
- 1-Pentadecanoylglycerophosphocholine, Sn1-Lpc (15:0) [extracellular space] => 1-Pentadecanoylglycerophosphocholine, Sn1-Lpc (15:0) [cytosol]. Transport of 1-Pentadecanoylglycerophosphocholine, Sn1-Lpc (15:0), Vescicular, no gene assigned. PMID 10856719. vescicular transport of phospholipids into the cell
- H2O [cytosol] + ATP [cytosol] + 1-Octadeca-Trienoylglycerophosphocholine, Sn1-Lpc (18:3, Delta 9, 12, 15) [cytosol] => H+ [cytosol] + ADP [cytosol] + Orthophosphate [cytosol] + 1-Octadeca-Trienoylglycerophosphocholine, Sn1-Lpc (18:3, Delta 9, 12, 15) [extracellular space]. Transport of 1-Octadeca-Trienoylglycerophosphocholine, Sn1-Lpc (18:3, Delta 9, 12, 15) (EC 3.6.3.44, 3.6.3.1), encoded by ABCB4 or ABCA1 or ATP8B1 or ATP8B2 or ATP10A. PMID 9070263, 11355874, 25947375.
- 1-Octadeca-Trienoylglycerophosphocholine, Sn1-Lpc (18:3, Delta 9, 12, 15) [extracellular space] => 1-Octadeca-Trienoylglycerophosphocholine, Sn1-Lpc (18:3, Delta 9, 12, 15) [cytosol]. Transport of 1-Octadeca-Trienoylglycerophosphocholine, Sn1-Lpc (18:3, Delta 9, 12, 15), Vescicular, no gene assigned. PMID 10856719. vescicular transport of phospholipids into the cell
- H2O [cytosol] + ATP [cytosol] + 1-Octadeca-Trienoylglycerophosphocholine, Sn1-Lpc (18:3, Delta 6, 9, 12) [cytosol] => H+ [cytosol] + ADP [cytosol] + Orthophosphate [cytosol] + 1-Octadeca-Trienoylglycerophosphocholine, Sn1-Lpc (18:3, Delta 6, 9, 12) [extracellular space]. Transport of 1-Octadeca-Trienoylglycerophosphocholine, Sn1-Lpc (18:3, Delta 6, 9, 12) (EC 3.6.3.44, 3.6.3.1), encoded by ABCB4 or ABCA1 or ATP8B1 or ATP8B2 or ATP10A. PMID 9070263, 11355874, 25947375.
- 1-Octadeca-Trienoylglycerophosphocholine, Sn1-Lpc (18:3, Delta 6, 9, 12) [extracellular space] => 1-Octadeca-Trienoylglycerophosphocholine, Sn1-Lpc (18:3, Delta 6, 9, 12) [cytosol]. Transport of 1-Octadeca-Trienoylglycerophosphocholine, Sn1-Lpc (18:3, Delta 6, 9, 12), Vescicular, no gene assigned. PMID 10856719. vescicular transport of phospholipids into the cell
- H2O [cytosol] + ATP [cytosol] + 1-Nonadecanoylglycerophosphocholine, Sn1-Lpc (19:0) [cytosol] => H+ [cytosol] + ADP [cytosol] + Orthophosphate [cytosol] + 1-Nonadecanoylglycerophosphocholine, Sn1-Lpc (19:0) [extracellular space]. Transport of 1-NoNADecanoylglycerophosphocholine, Sn1-Lpc (19:0) (EC 3.6.3.44, 3.6.3.1), encoded by ABCB4 or ABCA1 or ATP8B1 or ATP8B2 or ATP10A. PMID 9070263, 11355874, 25947375.
- 1-Nonadecanoylglycerophosphocholine, Sn1-Lpc (19:0) [extracellular space] => 1-Nonadecanoylglycerophosphocholine, Sn1-Lpc (19:0) [cytosol]. Transport of 1-NoNADecanoylglycerophosphocholine, Sn1-Lpc (19:0), Vescicular (EC 3.6.3.44, 3.6.3.1), no gene assigned. PMID 10856719. vescicular transport of phospholipids into the cell
- H2O [cytosol] + ATP [cytosol] + 1-Eicosenoylglycerophosphocholine (Delta 11) ,Sn1-Lpc (20:1) [cytosol] => H+ [cytosol] + ADP [cytosol] + Orthophosphate [cytosol] + 1-Eicosenoylglycerophosphocholine (Delta 11) ,Sn1-Lpc (20:1) [extracellular space]. Transport of 1-Eicosenoylglycerophosphocholine (Delta 11) , Sn1-Lpc (20:1) (EC 3.6.3.44, 3.6.3.1), encoded by ABCB4 or ABCA1 or ATP8B1 or ATP8B2 or ATP10A. PMID 9070263, 11355874, 25947375.
- 1-Eicosenoylglycerophosphocholine (Delta 11) ,Sn1-Lpc (20:1) [extracellular space] => 1-Eicosenoylglycerophosphocholine (Delta 11) ,Sn1-Lpc (20:1) [cytosol]. Transport of 1-Eicosenoylglycerophosphocholine (Delta 11) , Sn1-Lpc (20:1), Vescicular (EC 3.6.3.44, 3.6.3.1), no gene assigned. PMID 10856719. vescicular transport of phospholipids into the cell
- H2O [cytosol] + ATP [cytosol] + 1-Dihomo-Linolenoylglycerophosphocholine (20:3, Delta 8, 11, 14), Lysopc A C20:3 [cytosol] => H+ [cytosol] + ADP [cytosol] + Orthophosphate [cytosol] + 1-Dihomo-Linolenoylglycerophosphocholine (20:3, Delta 8, 11, 14), Lysopc A C20:3 [extracellular space]. Transport of 1-Dihomo-Linolenoylglycerophosphocholine (20:3, Delta 8, 11, 14), Lysopc A C20:3 (EC 3.6.3.44, 3.6.3.1), encoded by ABCB4 or ABCA1 or ATP8B1 or ATP8B2 or ATP10A. PMID 9070263, 11355874, 25947375.
- 1-Dihomo-Linolenoylglycerophosphocholine (20:3, Delta 8, 11, 14), Lysopc A C20:3 [extracellular space] => 1-Dihomo-Linolenoylglycerophosphocholine (20:3, Delta 8, 11, 14), Lysopc A C20:3 [cytosol]. Transport of 1-Dihomo-Linolenoylglycerophosphocholine (20:3, Delta 8, 11, 14), Lysopc A C20:3, Vescicular (EC 3.6.3.44, 3.6.3.1), no gene assigned. PMID 10856719. vescicular transport of phospholipids into the cell
- H2O [cytosol] + ATP [cytosol] + 1-Eicosatetraenoylglycerophosphocholine (Delta 8, 11, 14, 17), Sn1-Lpc (20:4) [cytosol] => H+ [cytosol] + ADP [cytosol] + Orthophosphate [cytosol] + 1-Eicosatetraenoylglycerophosphocholine (Delta 8, 11, 14, 17), Sn1-Lpc (20:4) [extracellular space]. Transport of 1-Eicosatetraenoylglycerophosphocholine (Delta 8, 11, 14, 17), Sn1-Lpc (20:4) (EC 3.6.3.44, 3.6.3.1), encoded by ABCB4 or ABCA1 or ATP8B1 or ATP8B2 or ATP10A. PMID 9070263, 11355874, 25947375.
- 1-Eicosatetraenoylglycerophosphocholine (Delta 8, 11, 14, 17), Sn1-Lpc (20:4) [extracellular space] => 1-Eicosatetraenoylglycerophosphocholine (Delta 8, 11, 14, 17), Sn1-Lpc (20:4) [cytosol]. Transport of 1-Eicosatetraenoylglycerophosphocholine (Delta 8, 11, 14, 17), Sn1-Lpc (20:4), Vescicular (EC 3.6.3.44, 3.6.3.1), no gene assigned. PMID 10856719. vescicular transport of phospholipids into the cell
- H2O [cytosol] + ATP [cytosol] + 1-Eicosapentenoylglycerophosphocholine (Delta 5, 8, 11, 14, 17), Sn1-Lpc (20:5) [cytosol] => H+ [cytosol] + ADP [cytosol] + Orthophosphate [cytosol] + 1-Eicosapentenoylglycerophosphocholine (Delta 5, 8, 11, 14, 17), Sn1-Lpc (20:5) [extracellular space]. Transport of 1-Eicosapentenoylglycerophosphocholine (Delta 5, 8, 11, 14, 17), Sn1-Lpc (20:5) (EC 3.6.3.44, 3.6.3.1), encoded by ABCB4 or ABCA1 or ATP8B1 or ATP8B2 or ATP10A. PMID 9070263, 11355874, 25947375.
- 1-Eicosapentenoylglycerophosphocholine (Delta 5, 8, 11, 14, 17), Sn1-Lpc (20:5) [extracellular space] => 1-Eicosapentenoylglycerophosphocholine (Delta 5, 8, 11, 14, 17), Sn1-Lpc (20:5) [cytosol]. Transport of 1-Eicosapentenoylglycerophosphocholine (Delta 5, 8, 11, 14, 17), Sn1-Lpc (20:5), Vescicular (EC 3.6.3.44, 3.6.3.1), no gene assigned. PMID 10856719. vescicular transport of phospholipids into the cell
- H2O [cytosol] + ATP [cytosol] + 1-Docosatetraenoylglycerophosphocholine (Delta 7, 10, 13, 16), Sn1-Lpc (22:4) [cytosol] => H+ [cytosol] + ADP [cytosol] + Orthophosphate [cytosol] + 1-Docosatetraenoylglycerophosphocholine (Delta 7, 10, 13, 16), Sn1-Lpc (22:4) [extracellular space]. Transport of 1-Docosatetraenoylglycerophosphocholine (Delta 7, 10, 13, 16), Sn1-Lpc (22:4) (EC 3.6.3.44, 3.6.3.1), encoded by ABCB4 or ABCA1 or ATP8B1 or ATP8B2 or ATP10A. PMID 9070263, 11355874, 25947375.
- 1-Docosatetraenoylglycerophosphocholine (Delta 7, 10, 13, 16), Sn1-Lpc (22:4) [extracellular space] => 1-Docosatetraenoylglycerophosphocholine (Delta 7, 10, 13, 16), Sn1-Lpc (22:4) [cytosol]. Transport of 1-Docosatetraenoylglycerophosphocholine (Delta 7, 10, 13, 16), Sn1-Lpc (22:4), Vescicular (EC 3.6.3.44, 3.6.3.1), no gene assigned. PMID 10856719. vescicular transport of phospholipids into the cell
- H2O [cytosol] + ATP [cytosol] + 1-Docosapentenoylglycerophosphocholine (Delta 7, 10, 13, 16, 19), Sn1-Lpc (22:5)-W3 [cytosol] => H+ [cytosol] + ADP [cytosol] + Orthophosphate [cytosol] + 1-Docosapentenoylglycerophosphocholine (Delta 7, 10, 13, 16, 19), Sn1-Lpc (22:5)-W3 [extracellular space]. Transport of 1-Docosapentenoylglycerophosphocholine (Delta 7, 10, 13, 16, 19), Sn1-Lpc (22:5)-W3 (EC 3.6.3.44, 3.6.3.1), encoded by ABCB4 or ABCA1 or ATP8B1 or ATP8B2 or ATP10A. PMID 9070263, 11355874, 25947375.
- 1-Docosapentenoylglycerophosphocholine (Delta 7, 10, 13, 16, 19), Sn1-Lpc (22:5)-W3 [extracellular space] => 1-Docosapentenoylglycerophosphocholine (Delta 7, 10, 13, 16, 19), Sn1-Lpc (22:5)-W3 [cytosol]. Transport of 1-Docosapentenoylglycerophosphocholine (Delta 7, 10, 13, 16, 19), Sn1-Lpc (22:5)-W3, Vescicular (EC 3.6.3.44, 3.6.3.1), no gene assigned. PMID 10856719. vescicular transport of phospholipids into the cell
- H2O [cytosol] + ATP [cytosol] + 1-Docosapentenoylglycerophosphocholine (Delta 4, 7, 10, 13, 16), Sn1-Lpc (22:5)-W6 [cytosol] => H+ [cytosol] + ADP [cytosol] + Orthophosphate [cytosol] + 1-Docosapentenoylglycerophosphocholine (Delta 4, 7, 10, 13, 16), Sn1-Lpc (22:5)-W6 [extracellular space]. Transport of 1-Docosapentenoylglycerophosphocholine (Delta 4, 7, 10, 13, 16), Sn1-Lpc (22:5)-W6 (EC 3.6.3.44, 3.6.3.1), encoded by ABCB4 or ABCA1 or ATP8B1 or ATP8B2 or ATP10A. PMID 9070263, 11355874, 25947375.
- 1-Docosapentenoylglycerophosphocholine (Delta 4, 7, 10, 13, 16), Sn1-Lpc (22:5)-W6 [extracellular space] => 1-Docosapentenoylglycerophosphocholine (Delta 4, 7, 10, 13, 16), Sn1-Lpc (22:5)-W6 [cytosol]. Transport of 1-Docosapentenoylglycerophosphocholine (Delta 4, 7, 10, 13, 16), Sn1-Lpc (22:5)-W6, Vescicular (EC 3.6.3.44, 3.6.3.1), no gene assigned. PMID 10856719. vescicular transport of phospholipids into the cell
- H2O [cytosol] + ATP [cytosol] + 1-Lignocericylglycerophosphocholine (24:0), Lysopc A C24 [cytosol] => H+ [cytosol] + ADP [cytosol] + Orthophosphate [cytosol] + 1-Lignocericylglycerophosphocholine (24:0), Lysopc A C24 [extracellular space]. Transport of 1-Lignocericylglycerophosphocholine (24:0), Lysopc A C24 (EC 3.6.3.44, 3.6.3.1), encoded by ABCB4 or ABCA1 or ATP8B1 or ATP8B2 or ATP10A. PMID 9070263, 11355874, 25947375.
- 1-Lignocericylglycerophosphocholine (24:0), Lysopc A C24 [extracellular space] => 1-Lignocericylglycerophosphocholine (24:0), Lysopc A C24 [cytosol]. Transport of 1-Lignocericylglycerophosphocholine (24:0), Lysopc A C24, Vescicular (EC 3.6.3.44, 3.6.3.1), no gene assigned. PMID 10856719. vescicular transport of phospholipids into the cell
- H2O [cytosol] + ATP [cytosol] + 1-Oleoylglycerophosphocholine (Delta 9) [cytosol] => H+ [cytosol] + ADP [cytosol] + Orthophosphate [cytosol] + 1-Oleoylglycerophosphocholine (Delta 9) [extracellular space]. Transport of 1-Oleoylglycerophosphocholine (Delta 9) (EC 3.6.3.44, 3.6.3.1), encoded by ABCB4 or ABCA1 or ATP8B1 or ATP8B2 or ATP10A. PMID 9070263, 11355874, 25947375.
- 1-Oleoylglycerophosphocholine (Delta 9) [extracellular space] => 1-Oleoylglycerophosphocholine (Delta 9) [cytosol]. Transport of 1-Oleoylglycerophosphocholine (Delta 9), Vescicular (EC 3.6.3.44, 3.6.3.1), no gene assigned. PMID 10856719. vescicular transport of phospholipids into the cell
- H2O [cytosol] + ATP [cytosol] + 1-Palmitoleoylglycerophosphocholine (Delta 9) [cytosol] => H+ [cytosol] + ADP [cytosol] + Orthophosphate [cytosol] + 1-Palmitoleoylglycerophosphocholine (Delta 9) [extracellular space]. Transport of 1-Palmitoleoylglycerophosphocholine (Delta 9) (EC 3.6.3.44, 3.6.3.1), encoded by ABCB4 or ABCA1 or ATP8B1 or ATP8B2 or ATP10A. PMID 9070263, 11355874, 25947375.
- 1-Palmitoleoylglycerophosphocholine (Delta 9) [extracellular space] => 1-Palmitoleoylglycerophosphocholine (Delta 9) [cytosol]. Transport of 1-Palmitoleoylglycerophosphocholine (Delta 9), Vescicular (EC 3.6.3.44, 3.6.3.1), no gene assigned. PMID 10856719. vescicular transport of phospholipids into the cell
- H2O [cytosol] + ATP [cytosol] + 1-Stearoylglycerophosphocholine [cytosol] => H+ [cytosol] + ADP [cytosol] + Orthophosphate [cytosol] + 1-Stearoylglycerophosphocholine [extracellular space]. Transport of 1-Stearoylglycerophosphocholine (EC 3.6.3.44, 3.6.3.1), encoded by ABCB4 or ABCA1 or ATP8B1 or ATP8B2 or ATP10A. PMID 9070263, 11355874, 25947375.
- 1-Stearoylglycerophosphocholine [extracellular space] => 1-Stearoylglycerophosphocholine [cytosol]. Transport of 1-Stearoylglycerophosphocholine, Vescicular (EC 3.6.3.44, 3.6.3.1), no gene assigned. PMID 10856719. vescicular transport of phospholipids into the cell
- H2O [cytosol] + ATP [cytosol] + 1-Didecanoylglycerophosphoethanolamine (C12:0 Pe) [cytosol] => H+ [cytosol] + ADP [cytosol] + Orthophosphate [cytosol] + 1-Didecanoylglycerophosphoethanolamine (C12:0 Pe) [extracellular space]. Transport of 1-Didecanoylglycerophosphoethanolamine (C12:0 Pe) (EC 3.6.3.1), encoded by ATP11A or ATP11C. PMID 25947375.
- 1-Didecanoylglycerophosphoethanolamine (C12:0 Pe) [extracellular space] => 1-Didecanoylglycerophosphoethanolamine (C12:0 Pe) [cytosol]. Transport of 1-Didecanoylglycerophosphoethanolamine (C12:0 Pe), Vescicular (EC 3.6.3.44, 3.6.3.1), no gene assigned. PMID 10856719. vescicular transport of phospholipids into the cell
- H2O [cytosol] + ATP [cytosol] + 1-Tridecanoylglycerophosphoethanolamine (C13:0 Pe) [cytosol] => H+ [cytosol] + ADP [cytosol] + Orthophosphate [cytosol] + 1-Tridecanoylglycerophosphoethanolamine (C13:0 Pe) [extracellular space]. Transport of 1-Tridecanoylglycerophosphoethanolamine (C13:0 Pe) (EC 3.6.3.1), encoded by ATP11A or ATP11C. PMID 25947375.
- 1-Tridecanoylglycerophosphoethanolamine (C13:0 Pe) [extracellular space] => 1-Tridecanoylglycerophosphoethanolamine (C13:0 Pe) [cytosol]. Transport of 1-Tridecanoylglycerophosphoethanolamine (C13:0 Pe), Vescicular (EC 3.6.3.44, 3.6.3.1), no gene assigned. PMID 10856719. vescicular transport of phospholipids into the cell
- H2O [cytosol] + ATP [cytosol] + 1-Myristoylglycerophosphoethanolamine (C14:0 Pe) [cytosol] => H+ [cytosol] + ADP [cytosol] + Orthophosphate [cytosol] + 1-Myristoylglycerophosphoethanolamine (C14:0 Pe) [extracellular space]. Transport of 1-Myristoylglycerophosphoethanolamine (C14:0 Pe) (EC 3.6.3.1), encoded by ATP11A or ATP11C. PMID 25947375.
- 1-Myristoylglycerophosphoethanolamine (C14:0 Pe) [extracellular space] => 1-Myristoylglycerophosphoethanolamine (C14:0 Pe) [cytosol]. Transport of 1-Myristoylglycerophosphoethanolamine (C14:0 Pe), Vescicular (EC 3.6.3.44, 3.6.3.1), no gene assigned. PMID 10856719. vescicular transport of phospholipids into the cell
- H2O [cytosol] + ATP [cytosol] + 1-Pentadecanoylglycerophosphoethanolamine (C15:0 Pe) [cytosol] => H+ [cytosol] + ADP [cytosol] + Orthophosphate [cytosol] + 1-Pentadecanoylglycerophosphoethanolamine (C15:0 Pe) [extracellular space]. Transport of 1-Pentadecanoylglycerophosphoethanolamine (C15:0 Pe) (EC 3.6.3.1), encoded by ATP11A or ATP11C. PMID 25947375.
- 1-Pentadecanoylglycerophosphoethanolamine (C15:0 Pe) [extracellular space] => 1-Pentadecanoylglycerophosphoethanolamine (C15:0 Pe) [cytosol]. Transport of 1-Pentadecanoylglycerophosphoethanolamine (C15:0 Pe), Vescicular (EC 3.6.3.44, 3.6.3.1), no gene assigned. PMID 10856719. vescicular transport of phospholipids into the cell
- H2O [cytosol] + ATP [cytosol] + 1-Hexadecenoylglycerophosphoethanolamine (C16:1 Pe, Delta 9) [cytosol] => H+ [cytosol] + ADP [cytosol] + Orthophosphate [cytosol] + 1-Hexadecenoylglycerophosphoethanolamine (C16:1 Pe, Delta 9) [extracellular space]. Transport of 1-Hexadecenoylglycerophosphoethanolamine (C16:1 Pe, Delta 9) (EC 3.6.3.1), encoded by ATP11A or ATP11C. PMID 25947375.
- 1-Hexadecenoylglycerophosphoethanolamine (C16:1 Pe, Delta 9) [extracellular space] => 1-Hexadecenoylglycerophosphoethanolamine (C16:1 Pe, Delta 9) [cytosol]. Transport of 1-Hexadecenoylglycerophosphoethanolamine (C16:1 Pe, Delta 9), Vescicular (EC 3.6.3.44, 3.6.3.1), no gene assigned. PMID 10856719. vescicular transport of phospholipids into the cell
- H2O [cytosol] + ATP [cytosol] + 1-Heptadecanoylglycerophosphoethanolamine (C17:0 Pe) [cytosol] => H+ [cytosol] + ADP [cytosol] + Orthophosphate [cytosol] + 1-Heptadecanoylglycerophosphoethanolamine (C17:0 Pe) [extracellular space]. Transport of 1-Heptadecanoylglycerophosphoethanolamine (C17:0 Pe) (EC 3.6.3.1), encoded by ATP11A or ATP11C. PMID 25947375.
- 1-Heptadecanoylglycerophosphoethanolamine (C17:0 Pe) [extracellular space] => 1-Heptadecanoylglycerophosphoethanolamine (C17:0 Pe) [cytosol]. Transport of 1-Heptadecanoylglycerophosphoethanolamine (C17:0 Pe), Vescicular (EC 3.6.3.44, 3.6.3.1), no gene assigned. PMID 10856719. vescicular transport of phospholipids into the cell
- H2O [cytosol] + ATP [cytosol] + 1-Eicosatrienoylglycerophosphoethanolamine (Delta 11, 14, 17), Lpe (20:3) [cytosol] => H+ [cytosol] + ADP [cytosol] + Orthophosphate [cytosol] + 1-Eicosatrienoylglycerophosphoethanolamine (Delta 11, 14, 17), Lpe (20:3) [extracellular space]. 1-Eicosatrienoylglycerophosphoethanolamine (Delta 11, 14, 17), Lpe (20:3) (EC 3.6.3.1), encoded by ATP11A or ATP11C. PMID 25947375.
- 1-Eicosatrienoylglycerophosphoethanolamine (Delta 11, 14, 17), Lpe (20:3) [extracellular space] => 1-Eicosatrienoylglycerophosphoethanolamine (Delta 11, 14, 17), Lpe (20:3) [cytosol]. 1-Eicosatrienoylglycerophosphoethanolamine (Delta 11, 14, 17), Lpe (20:3), Vescicular (EC 3.6.3.44, 3.6.3.1), no gene assigned. PMID 10856719. vescicular transport of phospholipids into the cell
- H2O [cytosol] + ATP [cytosol] + 1-Docosahexenoylglyceroethanolamine (Delta 4, 7, 10, 13, 16, 19), Lpe (22:6) [cytosol] => H+ [cytosol] + ADP [cytosol] + Orthophosphate [cytosol] + 1-Docosahexenoylglyceroethanolamine (Delta 4, 7, 10, 13, 16, 19), Lpe (22:6) [extracellular space]. Transport of 1-Docosahexenoylglyceroethanolamine (Delta 4, 7, 10, 13, 16, 19), Lpe (22:6) (EC 3.6.3.1), encoded by ATP11A or ATP11C. PMID 25947375.
- 1-Docosahexenoylglyceroethanolamine (Delta 4, 7, 10, 13, 16, 19), Lpe (22:6) [extracellular space] => 1-Docosahexenoylglyceroethanolamine (Delta 4, 7, 10, 13, 16, 19), Lpe (22:6) [cytosol]. Transport of 1-Docosahexenoylglyceroethanolamine (Delta 4, 7, 10, 13, 16, 19), Lpe (22:6), Vescicular (EC 3.6.3.44, 3.6.3.1), no gene assigned. PMID 10856719. vescicular transport of phospholipids into the cell
- H2O [cytosol] + ATP [cytosol] + 2-Linoleoylglycerophosphoethanolamine [cytosol] => H+ [cytosol] + ADP [cytosol] + Orthophosphate [cytosol] + 2-Linoleoylglycerophosphoethanolamine [extracellular space]. Transport of 2-Linoleoylglycerophosphoethanolamine (EC 3.6.3.1), encoded by ATP11A or ATP11C. PMID 25947375.
- 2-Linoleoylglycerophosphoethanolamine [extracellular space] => 2-Linoleoylglycerophosphoethanolamine [cytosol]. Transport of 2-Linoleoylglycerophosphoethanolamine, Vescicular (EC 3.6.3.44, 3.6.3.1), no gene assigned. PMID 10856719. vescicular transport of phospholipids into the cell
- H2O [cytosol] + ATP [cytosol] + 1-Arachidonoyl-Sn-Glycero-3-Phosphoethanolamine [cytosol] => H+ [cytosol] + ADP [cytosol] + Orthophosphate [cytosol] + 1-Arachidonoyl-Sn-Glycero-3-Phosphoethanolamine [extracellular space]. Transport of 1-Arachidonoyl-Sn-Glycero-3-Phosphoethanolamine (EC 3.6.3.1), encoded by ATP11A or ATP11C. PMID 25947375.
- 1-Arachidonoyl-Sn-Glycero-3-Phosphoethanolamine [extracellular space] => 1-Arachidonoyl-Sn-Glycero-3-Phosphoethanolamine [cytosol]. Transport of 1-Arachidonoyl-Sn-Glycero-3-Phosphoethanolamine, Vescicular (EC 3.6.3.44, 3.6.3.1), no gene assigned. PMID 10856719. vescicular transport of phospholipids into the cell
- H2O [cytosol] + ATP [cytosol] + 1-Dihomo-Linolenoylglycerophosphoethanolamine (20:3, Delta 8, 11, 14) [cytosol] => H+ [cytosol] + ADP [cytosol] + Orthophosphate [cytosol] + 1-Dihomo-Linolenoylglycerophosphoethanolamine (20:3, Delta 8, 11, 14) [extracellular space]. Transport of 1-Dihomo-Linolenoylglycerophosphoethanolamine (20:3, Delta 8, 11, 14) (EC 3.6.3.1), encoded by ATP11A or ATP11C. PMID 25947375.
- 1-Dihomo-Linolenoylglycerophosphoethanolamine (20:3, Delta 8, 11, 14) [extracellular space] => 1-Dihomo-Linolenoylglycerophosphoethanolamine (20:3, Delta 8, 11, 14) [cytosol]. Transport of 1-Dihomo-Linolenoylglycerophosphoethanolamine (20:3, Delta 8, 11, 14), Vescicular (EC 3.6.3.44, 3.6.3.1), no gene assigned. PMID 10856719. vescicular transport of phospholipids into the cell
- H2O [cytosol] + ATP [cytosol] + 1-Linoleoylglycerophosphoethanolamine (Delta 9,12) [cytosol] => H+ [cytosol] + ADP [cytosol] + Orthophosphate [cytosol] + 1-Linoleoylglycerophosphoethanolamine (Delta 9,12) [extracellular space]. Transport of 1-Linoleoylglycerophosphoethanolamine (Delta 9, 12) (EC 3.6.3.1), encoded by ATP11A or ATP11C. PMID 25947375.
- 1-Linoleoylglycerophosphoethanolamine (Delta 9,12) [extracellular space] => 1-Linoleoylglycerophosphoethanolamine (Delta 9,12) [cytosol]. Transport of 1-Linoleoylglycerophosphoethanolamine (Delta 9, 12), Vescicular (EC 3.6.3.44, 3.6.3.1), no gene assigned. PMID 10856719. vescicular transport of phospholipids into the cell
- H2O [cytosol] + ATP [cytosol] + 1-Palmitoylglycerophosphoethanolamine [cytosol] => H+ [cytosol] + ADP [cytosol] + Orthophosphate [cytosol] + 1-Palmitoylglycerophosphoethanolamine [extracellular space]. Transport of 1-Palmitoylglycerophosphoethanolamine (EC 3.6.3.1), encoded by ATP11A or ATP11C. PMID 25947375.
- 1-Palmitoylglycerophosphoethanolamine [extracellular space] => 1-Palmitoylglycerophosphoethanolamine [cytosol]. Transport of 1-Palmitoylglycerophosphoethanolamine, Vescicular (EC 3.6.3.1), no gene assigned. PMID 10856719. vescicular transport of phospholipids into the cell
- H2O [cytosol] + ATP [cytosol] + 1-Oleoylglycerophosphoethanolamine (Delta 9) [cytosol] => H+ [cytosol] + ADP [cytosol] + Orthophosphate [cytosol] + 1-Oleoylglycerophosphoethanolamine (Delta 9) [extracellular space]. Transport of 1-Oleoylglycerophosphoethanolamine (Delta 9) (EC 3.6.3.1), encoded by ATP11A or ATP11C. PMID 25947375.
- 1-Oleoylglycerophosphoethanolamine (Delta 9) [extracellular space] => 1-Oleoylglycerophosphoethanolamine (Delta 9) [cytosol]. Transport of 1-Oleoylglycerophosphoethanolamine (Delta 9), Vescicular (EC 3.6.3.1), no gene assigned. PMID 10856719. vescicular transport of phospholipids into the cell
- H2O [cytosol] + ATP [cytosol] + 1-Palmitoylglycerophosphocholine [cytosol] => H+ [cytosol] + ADP [cytosol] + Orthophosphate [cytosol] + 1-Palmitoylglycerophosphocholine [extracellular space]. Transport of 1-Palmitoylglycerophosphocholine (EC 3.6.3.44, 3.6.3.1), encoded by ABCB4 or ABCA1 or ATP8B1 or ATP8B2 or ATP10A. PMID 9070263, 11355874, 25947375.
- 1-Palmitoylglycerophosphocholine [extracellular space] => 1-Palmitoylglycerophosphocholine [cytosol]. Transport of 1-Palmitoylglycerophosphocholine, Vescicular (EC 3.6.3.44, 3.6.3.1), no gene assigned. PMID 10856719. vescicular transport of phospholipids into the cell
- H2O [cytosol] + ATP [cytosol] + 1-Stearoylglycerophosphoethanolamine [cytosol] => H+ [cytosol] + ADP [cytosol] + Orthophosphate [cytosol] + 1-Stearoylglycerophosphoethanolamine [extracellular space]. Transport of 1-Stearoylglycerophosphoethanolamine (EC 3.6.3.1), encoded by ATP11A or ATP11C. PMID 25947375.
- 1-Stearoylglycerophosphoethanolamine [extracellular space] => 1-Stearoylglycerophosphoethanolamine [cytosol]. Transport of 1-Stearoylglycerophosphoethanolamine, Vescicular (EC 3.6.3.1), no gene assigned. PMID 10856719. vescicular transport of phospholipids into the cell
- Methylammonium [cytosol] <=> Methylammonium [extracellular space]. Facilitated Diffusion via Aquaporin into Extracellular Space (EC 3.6.3.44), encoded by AQP8. PMID 15948717. AQP8 is permeable to ammonium analogues (formamide and methylammonium)
- H+ [cytosol] + Methylammonium [extracellular space] <=> H+ [extracellular space] + Methylammonium [cytosol]. Transport via Proton Antiport (Ammonium Transporter Rh Type C Or Type B) into Extracellular Space, encoded by RHBG or RHCG. probably same transporters as NH4+
- H2O [cytosol] + ATP [cytosol] + Coproporphyrin I [cytosol] => H+ [cytosol] + ADP [cytosol] + Orthophosphate [cytosol] + Coproporphyrin I [extracellular space]. Transport by Atb Binding Cassette Transporter ABCc2 into Extracellular Space (EC 3.6.3.44), encoded by ABCC2. PMID 19656454. evidence in hepatocytes (canalicular membrane), excretion into bile (same carrier for coproporphyrin I and III but with higher affinity for coproporphyrin I)
- Bicarbonate [cytosol] + Coproporphyrin I [extracellular space] => Bicarbonate [extracellular space] + Coproporphyrin I [cytosol]. Transport by OATP1B Carriers into Extracellular Space, encoded by SLCO1B1 or SLCO1B3. PMID 26383540. in hepatocytes, uptake only
- Coproporphyrin I [cytosol] => Coproporphyrin I [extracellular space]. Passive Diffusion into Extracellular Space, no gene assigned. PMID 5080415. evidence in hepatocytes (basolateral membrane), passive excretion into urine of the fraction that is not excreted into bile
- Bicarbonate [cytosol] + Coproporphyrin Iii [extracellular space] => Bicarbonate [extracellular space] + Coproporphyrin Iii [cytosol]. Transport by OATP1B Carriers into Extracellular Space (EC 3.6.3.44), encoded by SLCO1B1 or SLCO1B3 or SLCO2B1. PMID 26383540. evidence in hepatocytes, uptake only
- H2O [cytosol] + ATP [cytosol] + Coproporphyrin Iii [cytosol] => H+ [cytosol] + ADP [cytosol] + Orthophosphate [cytosol] + Coproporphyrin Iii [extracellular space]. Transport by Atb Binding Cassette Transporter ABCc2 into Extracellular Space, encoded by ABCC2 or ABCB6. PMID 19656454, 25573285. evidence in hepatocytes (canalicular membrane), excretion into bile (same carrier for coproporphyrin I and III but with higher affinity for coproporphyrin I). Evidence in gastric cells
- Coproporphyrin Iii [cytosol] => Coproporphyrin Iii [extracellular space]. Passive Diffusion into Extracellular Space, no gene assigned. PMID 5080415. evidence in hepatocytes (basolateral membrane), passive excretion into urine of the fraction that is not excreted into bile
- Sodium [extracellular space] + Trans-Hexadec-2-Enoyl Carnitine [extracellular space] => Sodium [cytosol] + Trans-Hexadec-2-Enoyl Carnitine [cytosol]. Uptake via Octn2 Transporter into Extracellular Space, encoded by SLC22A5 or SLC1A5. PMID 9685390, 11306651. evidenced for carnitine and acetyl carnitine. evidenced in mouse colon, for carnitine, propionylcarnitine and acetylcarnitine
- Trans-Hexadec-2-Enoyl Carnitine [cytosol] <=> Trans-Hexadec-2-Enoyl Carnitine [extracellular space]. Passive Diffusion into Extracellular Space, no gene assigned. PMID 26037250. possible for acylcarnitine in various tissues
- Guanidine [cytosol] <=> Guanidine [extracellular space]. HMR 9581, encoded by SLC22A3 or SLC22A1.
- H+ [extracellular space] + Guanidine [extracellular space] => H+ [cytosol] + Guanidine [cytosol]. HMR 9582, encoded by SLC47A1 or SLC47A2.
- Metformin [cytosol] <=> Metformin [extracellular space]. HMR 9583, encoded by SLC22A2 or SLC22A1.
- H+ [extracellular space] + Metformin [extracellular space] => H+ [cytosol] + Metformin [cytosol]. HMR 9584, encoded by SLC47A1 or SLC47A2.
- Sodium [extracellular space] + Serotonin [extracellular space] => Sodium [cytosol] + Serotonin [cytosol]. HMR 9612, no gene assigned.
Boundary reactions, extracellular space, leaves the system: 5Alpha-Cholest-7-En-3Beta-Ol.

Subsystem: Transport, extracellular